Transport in an organism or community that the file does not name
Subsystem of Atribacterota (hariszaf/metabolic_toy_model), a genome-scale metabolic model of an organism or community that the file does not name. It holds 39 reactions and 54 genes.
The model file names no subsystems; reactions are grouped by the subsystem or pathway that their identifiers have in BiGG, VMH, KEGG or MetaCyc, so a group may be only a fragment of its pathway.

1. Lead (Pb+2) ABC transporter (rxn10344_c0)
   H2O [cytosol] + ATP [cytosol] + Pb [cytosol] -> ADP [cytosol] + Phosphate [cytosol] + H+ [cytosol] + Pb [extracellular]
   Genes: ENSB:4K05ivwo3v5bQgG

2. D-xylose transport via ABC system (rxn05167_c0)
   H2O [cytosol] + ATP [cytosol] + Xylose [extracellular] -> ADP [cytosol] + Phosphate [cytosol] + H+ [cytosol] + Xylose [cytosol]
   Genes: ENSB:MM9UdUXVWCZBNjj or ENSB:yu9G0m3nhXJRZ3C

3. Cadmium-translocating P-type ATPase (rxn05516_c0), EC 3.6.3.3, 3.6.3.46, 3.A.3.-.-
   H2O [cytosol] + ATP [cytosol] + Cd2+ [cytosol] -> ADP [cytosol] + Phosphate [cytosol] + H+ [cytosol] + Cd2+ [extracellular]
   Genes: ENSB:4K05ivwo3v5bQgG

4. cadminum transport out via antiport (rxn05517_c0)
   H+ [extracellular] + K+ [extracellular] + Cd2+ [cytosol] <-> H+ [cytosol] + K+ [cytosol] + Cd2+ [extracellular]
   Genes: ENSB:k4jdrrNBz7dog0b

5. Cob(1)alamin transport via ABC system (periplasm) (rxn08192_c0), EC 3.6.3.33
   H2O [cytosol] + ATP [cytosol] + Cbl [extracellular] -> ADP [cytosol] + Phosphate [cytosol] + H+ [cytosol] + Cbl [cytosol]
   Genes: ENSB:nlhYuczIOWQdW8F

6. ATP phosphohydrolase (glycerol-3-phosphate-importing) (rxn05158_c0), EC 3.6.3.20, 7.6.2.j
   H2O [cytosol] + ATP [cytosol] + Glycerol-3-phosphate [extracellular] -> ADP [cytosol] + Phosphate [cytosol] + H+ [cytosol] + Glycerol-3-phosphate [cytosol]
   Genes: ENSB:l5_JaePkpben6dg or ENSB:KH1aq5CJ210ZbmB or ENSB:JlKjwws---3gC7o or ENSB:l-8h7QdV4lkKFqm or ENSB:9I7W6TA_Jrgahpc or ENSB:Ns5K35C7B3yR5RC or ENSB:z_eu-x-INDFzFPR

7. Na+/glutamate symport (rxn05298_c0)
   L-Glutamate [extracellular] + Na+ [extracellular] <-> L-Glutamate [cytosol] + Na+ [cytosol]
   Genes: ENSB:zFq8zo34T8nmfGR

8. GLUt2 (rxn05297_c0)
   L-Glutamate [extracellular] + H+ [extracellular] <-> L-Glutamate [cytosol] + H+ [cytosol]
   Genes: ENSB:zFq8zo34T8nmfGR

9. nonpolar-amino-acid-transporting ATPase (rxn05161_c0), EC 3.6.3.22
   H2O [cytosol] + ATP [cytosol] + L-Leucine [extracellular] -> ADP [cytosol] + Phosphate [cytosol] + H+ [cytosol] + L-Leucine [cytosol]
   Genes: ENSB:v_EhxEpwzxhY--m or ENSB:tetBBLBJitL0Uhz or ENSB:NStHbvFv_AsOanx or ENSB:di4FyLEyuRWkJ4p or ENSB:mdGMvU8d4KXeWlq or ENSB:xaenijaHxfWCufw or ENSB:fmn5y6rMbAn71Mu or ENSB:gYhZvHMIij_e6GO or ENSB:prqJygAF2ObUQfR or ENSB:MB9L-grNf8lckVl or ENSB:c_yH2ta5eRj9bgq or ENSB:tOXPI5VDOauV2Pe or ENSB:IWPU6tAvtzFwz0U

10. chromate transport out via proton antiport (rxn05526_c0), EC 2.A.51.-.-
   H+ [extracellular] + chromate [cytosol] <-> H+ [cytosol] + chromate [extracellular]
   Genes: ENSB:Gm-HjwE4CS2539E or ENSB:cxqYGVU7Pil0--q

11. oligopeptide-transporting ATPase (rxn05539_c0), EC 3.6.3.23, 3.A.1.5.-
   H2O [cytosol] + ATP [cytosol] + Cys-Gly [extracellular] -> ADP [cytosol] + Phosphate [cytosol] + H+ [cytosol] + Cys-Gly [cytosol]
   Genes: ENSB:ZRdGRl6ZHKpbbnT or ENSB:y5e272nq3zYHNzj or ENSB:DYRmNIay5fGn54b or ENSB:o3-FX-2OsHfJu0Q

12. nickel transport via ABC system (rxn05174_c0), EC 3.6.3.24, 7.2.2.i
   H2O [cytosol] + ATP [cytosol] + Ni2+ [extracellular] -> ADP [cytosol] + Phosphate [cytosol] + H+ [cytosol] + Ni2+ [cytosol]
   Genes: ENSB:3Aq7kvmhiWPs62b or ENSB:4AQVQYK_QDbrW67

13. potassium irreversible transport via proton symporter (rxn05595_c0), EC 2.A.37.-.-
   H+ [extracellular] + K+ [extracellular] <-> H+ [cytosol] + K+ [cytosol]
   Genes: ENSB:14WmwPoI9DF60IN

14. Aspartate-H+ symport (rxn05217_c0)
   L-Aspartate [extracellular] + H+ [extracellular] <-> L-Aspartate [cytosol] + H+ [cytosol]
   Genes: ENSB:zFq8zo34T8nmfGR

15. Gly-Cys ABC transporters (rxn12848_c0), EC 3.A.1.5.-
   H2O [cytosol] + ATP [cytosol] + Gly-Cys [extracellular] -> ADP [cytosol] + Phosphate [cytosol] + H+ [cytosol] + Gly-Cys [cytosol]
   Genes: ENSB:WlbxpBP9ZMmmk-m or ENSB:pRf5IZefOzYX2i2 or ENSB:q1h4_-rpStRSiWl or ENSB:DbNHmTJ9lMEXmv_

16. NADH dehydrogenase (ubiquinone-8 & 3.5 protons) (rxn10122_c0), EC 1.6.5.3
   NADH [cytosol] + 4.5 H+ [cytosol] + Ubiquinone-8 [cytosol] <-> NAD [cytosol] + 3.5 H+ [extracellular] + Ubiquinol-8 [cytosol]
   Genes: ENSB:-eIJzIkpEr1VJJG and ENSB:qcs1o9IxyAvP6y-

17. iron (II) transport via diffusion (extracellular to periplasm) (rxn08475_c0)
   Fe2+ [cytosol] <-> Fe2+ [extracellular]
   Genes: ENSB:IVNoxGn5U0BMvvM

18. Maltose-ABC transport (rxn05170_c0), EC 3.6.3.18, 3.6.3.19, 3.A.1.1.-
   H2O [cytosol] + ATP [cytosol] + Maltose [extracellular] -> ADP [cytosol] + Phosphate [cytosol] + H+ [cytosol] + Maltose [cytosol]
   Genes: ENSB:5LF5KjXPPm_zqy2 or ENSB:RS_-XE1sfcDjGQY

19. formate transport in via proton symport (rxn05559_c0)
   Formate [extracellular] + H+ [extracellular] <-> Formate [cytosol] + H+ [cytosol]
   Genes: ENSB:LDoLJMkS3wtQi7M

20. Mercury (Hg+2) ABC transporter (periplasm) (rxn08715_c0)
   H2O [cytosol] + ATP [cytosol] + Hg2+ [cytosol] -> ADP [cytosol] + Phosphate [cytosol] + H+ [cytosol] + Hg2+ [extracellular]
   Genes: ENSB:4K05ivwo3v5bQgG

21. phosphate transport in/out via three Na+ symporter (rxn05313_c0), EC 2.A.58.-.-
   Phosphate [extracellular] + 3 Na+ [extracellular] <-> Phosphate [cytosol] + 3 Na+ [cytosol]
   Genes: ENSB:taLuhG1BhsdJH40

22. monosaccharide-transporting ATPase (rxn05160_c0), EC 3.6.3.17
   H2O [cytosol] + ATP [cytosol] + D-Ribose [extracellular] -> ADP [cytosol] + Phosphate [cytosol] + H+ [cytosol] + D-Ribose [cytosol]
   Genes: ENSB:9EHGD134B_kFMra or ENSB:lLms2O_USJsDzXX or ENSB:3fJgOFfWhml_wlu

23. nonpolar-amino-acid-transporting ATPase (rxn05179_c0), EC 3.6.3.22
   H2O [cytosol] + ATP [cytosol] + L-Isoleucine [extracellular] -> ADP [cytosol] + Phosphate [cytosol] + H+ [cytosol] + L-Isoleucine [cytosol]
   Genes: ENSB:di4FyLEyuRWkJ4p or ENSB:mdGMvU8d4KXeWlq or ENSB:xaenijaHxfWCufw or ENSB:c_yH2ta5eRj9bgq or ENSB:tOXPI5VDOauV2Pe or ENSB:IWPU6tAvtzFwz0U or ENSB:gYhZvHMIij_e6GO or ENSB:prqJygAF2ObUQfR or ENSB:MB9L-grNf8lckVl or ENSB:v_EhxEpwzxhY--m or ENSB:tetBBLBJitL0Uhz or ENSB:NStHbvFv_AsOanx

24. Biotin ABC transporter (rxn05223_c0)
   H2O [cytosol] + ATP [cytosol] + BIOT [extracellular] -> ADP [cytosol] + Phosphate [cytosol] + H+ [cytosol] + BIOT [cytosol]
   Genes: ENSB:TEAVnA9n0yWpX5W

25. Vitamin ABC transport (rxn05187_c0)
   H2O [cytosol] + ATP [cytosol] + Vitamin B12 [extracellular] -> ADP [cytosol] + Phosphate [cytosol] + H+ [cytosol] + Vitamin B12 [cytosol]
   Genes: ENSB:nlhYuczIOWQdW8F

26. nonpolar-amino-acid-transporting ATPase (rxn05168_c0), EC 3.6.3.22
   H2O [cytosol] + ATP [cytosol] + L-Valine [extracellular] -> ADP [cytosol] + Phosphate [cytosol] + H+ [cytosol] + L-Valine [cytosol]
   Genes: ENSB:di4FyLEyuRWkJ4p or ENSB:mdGMvU8d4KXeWlq or ENSB:xaenijaHxfWCufw or ENSB:c_yH2ta5eRj9bgq or ENSB:tOXPI5VDOauV2Pe or ENSB:IWPU6tAvtzFwz0U or ENSB:gYhZvHMIij_e6GO or ENSB:prqJygAF2ObUQfR or ENSB:MB9L-grNf8lckVl or ENSB:v_EhxEpwzxhY--m or ENSB:tetBBLBJitL0Uhz or ENSB:NStHbvFv_AsOanx

27. L-lysine transport out via proton antiport reversible (rxn05305_c0)
   L-Lysine [cytosol] + H+ [extracellular] <-> L-Lysine [extracellular] + H+ [cytosol]
   Genes: ENSB:7huuz07NBVIrW_W

28. Adenosylcobalamin transport via ABC system (periplasm) (rxn08070_c0), EC 3.6.3.33
   H2O [cytosol] + ATP [cytosol] + Calomide [extracellular] -> ADP [cytosol] + Phosphate [cytosol] + H+ [cytosol] + Calomide [cytosol]
   Genes: ENSB:nlhYuczIOWQdW8F

29. D-alanyl-D-alanine (DalaDala) transport via ABC system (periplasm) (rxn08098_c0), EC 3.6.3.23
   H2O [cytosol] + ATP [cytosol] + Ala-Ala [extracellular] -> ADP [cytosol] + Phosphate [cytosol] + H+ [cytosol] + Ala-Ala [cytosol]
   Genes: ENSB:ZRdGRl6ZHKpbbnT or ENSB:y5e272nq3zYHNzj or ENSB:DYRmNIay5fGn54b or ENSB:o3-FX-2OsHfJu0Q

30. H2Ot5 (rxn05319_c0)
   H2O [cytosol] -> H2O [extracellular]

31. Mg2+-importing ATPase (rxn08924_c0), EC 3.6.3.2, 7.2.2.m
   H2O [cytosol] + ATP [cytosol] + Mg [extracellular] -> ADP [cytosol] + Phosphate [cytosol] + H+ [cytosol] + Mg [cytosol]

32. ATP phosphohydrolase (ferric-ion-transporting) (rxn05195_c0), EC 3.6.3.30, 7.2.2.e
   H2O [cytosol] + ATP [cytosol] + fe3 [extracellular] -> ADP [cytosol] + Phosphate [cytosol] + H+ [cytosol] + fe3 [cytosol]

33. O2 transport via diffusion (rxn05468_c0)
   O2 [extracellular] <-> O2 [cytosol]

34. Methanol diffusion (rxn10570_c0)
   Methanol [extracellular] <-> Methanol [cytosol]

35. CO2 transporter via diffusion (rxn05467_c0)
   CO2 [extracellular] <-> CO2 [cytosol]

36. Copper transport via ABC system (rxn10481_c0)
   H2O [cytosol] + ATP [cytosol] + Cu2+ [extracellular] -> ADP [cytosol] + Phosphate [cytosol] + Cu2+ [cytosol] + H+ [cytosol]
   Genes: ENSB:4K05ivwo3v5bQgG

37. Copper-transporting ATPase (rxn05528_c0), EC 3.6.3.-, 3.6.3.4, 3.A.3.-.-
   H2O [cytosol] + ATP [cytosol] + Cu2+ [cytosol] -> ADP [cytosol] + Phosphate [cytosol] + Cu2+ [extracellular] + H+ [cytosol]
   Genes: ENSB:4K05ivwo3v5bQgG

38. zinc transport via ABC system (rxn05150_c0), EC 3.A.1.15.-, 7.2.2.s
   H2O [cytosol] + ATP [cytosol] + Zn2+ [extracellular] -> ADP [cytosol] + Phosphate [cytosol] + Zn2+ [cytosol] + H+ [cytosol]
   Genes: ENSB:NDAiIgz10AuO1Pt or ENSB:BnzI0De6qxdH8Vj or ENSB:obBH9jBAGrINIOg

39. ZN2t4 (rxn05315_c0)
   Zn2+ [cytosol] + H+ [extracellular] + K+ [extracellular] <-> Zn2+ [extracellular] + H+ [cytosol] + K+ [cytosol]
   Genes: ENSB:k4jdrrNBz7dog0b

Genes: ENSB:4K05ivwo3v5bQgG, ENSB:MM9UdUXVWCZBNjj, ENSB:yu9G0m3nhXJRZ3C, ENSB:nlhYuczIOWQdW8F, ENSB:l5_JaePkpben6dg, ENSB:KH1aq5CJ210ZbmB, ENSB:JlKjwws---3gC7o, ENSB:l-8h7QdV4lkKFqm, ENSB:9I7W6TA_Jrgahpc, ENSB:Ns5K35C7B3yR5RC, ENSB:z_eu-x-INDFzFPR, ENSB:zFq8zo34T8nmfGR, ENSB:v_EhxEpwzxhY--m, ENSB:tetBBLBJitL0Uhz, ENSB:NStHbvFv_AsOanx, ENSB:di4FyLEyuRWkJ4p, ENSB:mdGMvU8d4KXeWlq, ENSB:xaenijaHxfWCufw, ENSB:fmn5y6rMbAn71Mu, ENSB:gYhZvHMIij_e6GO, ENSB:prqJygAF2ObUQfR, ENSB:MB9L-grNf8lckVl, ENSB:c_yH2ta5eRj9bgq, ENSB:tOXPI5VDOauV2Pe, ENSB:IWPU6tAvtzFwz0U, ENSB:Gm-HjwE4CS2539E, ENSB:cxqYGVU7Pil0--q, ENSB:ZRdGRl6ZHKpbbnT, ENSB:y5e272nq3zYHNzj, ENSB:DYRmNIay5fGn54b, ENSB:o3-FX-2OsHfJu0Q, ENSB:3Aq7kvmhiWPs62b, ENSB:4AQVQYK_QDbrW67, ENSB:14WmwPoI9DF60IN, ENSB:NDAiIgz10AuO1Pt, ENSB:BnzI0De6qxdH8Vj, ENSB:obBH9jBAGrINIOg, ENSB:WlbxpBP9ZMmmk-m, ENSB:pRf5IZefOzYX2i2, ENSB:q1h4_-rpStRSiWl, ENSB:DbNHmTJ9lMEXmv_, ENSB:-eIJzIkpEr1VJJG, ENSB:qcs1o9IxyAvP6y-, ENSB:IVNoxGn5U0BMvvM, ENSB:5LF5KjXPPm_zqy2, ENSB:RS_-XE1sfcDjGQY, ENSB:k4jdrrNBz7dog0b, ENSB:LDoLJMkS3wtQi7M, ENSB:taLuhG1BhsdJH40, ENSB:9EHGD134B_kFMra, ENSB:lLms2O_USJsDzXX, ENSB:3fJgOFfWhml_wlu, ENSB:TEAVnA9n0yWpX5W, ENSB:7huuz07NBVIrW_W